One subsystem of SRR9220472.asm1 (Gibbons-Lab/2021_microbiome_course_data), a genome-scale metabolic model of an organism or community that the file does not name: 3 reactions and 7 genes.
The model file names no subsystems; reactions are grouped by the subsystem or pathway that their identifiers have in BiGG, VMH, KEGG or MetaCyc, so a group may be only a fragment of its pathway.

1. Fatty acid  CoA ligase  tetradecanoate
   ATP + Coenzyme A + Tetradecanoate (n-C14:0) -> AMP + Diphosphate + Tetradecanoyl-CoA (n-C14:0CoA)  (cytosol)
   Genes: k141_18_98 or k141_7_290 or k141_7_351 or k141_7_472 or k141_9_31

2. 3 hydroxyacyl CoA dehydratase  3 hydroxybutanoyl CoA
   (S)-3-Hydroxybutanoyl-CoA <-> (R)-3-Hydroxybutyryl-CoA  (cytosol)
   Genes: k141_7_239

3. R hydroxy acyl CoA thioesterase  C40
   (R)-3-Hydroxybutyryl-CoA + H2O -> (R)-3-Hydroxybutanoate + Coenzyme A + H+  (cytosol)
   Genes: k141_20_443

Genes: k141_18_98, k141_7_290, k141_7_351, k141_7_472, k141_9_31, k141_7_239, k141_20_443

Subsystem: Fatty Acid Degradation